blankName (saracardoso/Metabolic_Models): Nicotinate and nicotinamide metabolism
Organism: Homo sapiens
32 reactions and 48 genes.

- isocitrate + NADP+ => AKG + CO2 + NADPH in the peroxisome. MAR00712 (EC 1.1.1.42), encoded by IDH1 or IDH2. PMID 15173171, 10521434.
- 2 ferricytochrome B5 + NADH <=> 2 ferrocytochrome B5 + H+ + NAD+ in the cytosol. MAR03992 (EC 1.6.2.2), encoded by CYB5R4 or CYB5R3 or CYB5R1 or CYB5R2 or CYB5R5. PMID 2500149, 6841358, 7294831, 8143727.
- 3-hydroxyanthranilate + O2 => 2-amino-3-carboxymuconate semialdehyde + H+ in the cytosol. MAR04228 (EC 1.13.11.6), encoded by HAAO. PMID 12007609.
- H2O + NAD+ => AMP + 2 H+ + nicotinamide D-ribonucleotide in the cytosol. MAR04263 (EC 3.6.1.22), encoded by NUDT12. Closed in the default model.
- H2O + nicotinamide D-ribonucleotide => H+ + NH3 + nicotinate ribonucleotide in the cytosol. MAR04259 (EC 3.5.1.42), no gene assigned. PMID 7021549.
- H2O + nicotinate ribonucleotide => nicotinate D-ribonucleoside + Pi in the cytosol. MAR04252 (EC 3.1.3.5), encoded by ACP3 or NT5C2 or NT5C1A or NT5C3A or NT5C or NT5E or NT5C3B or RBAK or NT5C1B or NT5M or NT5C1B-RDH14. PMID 11690631, 17405878, 6284244, 7999131.
- ATP + nicotinate D-ribonucleoside => ADP + H+ + nicotinate ribonucleotide in the cytosol. MAR04253, encoded by NMRK2 or NMRK1.
- H+ + nicotinate + PRPP <=> nicotinate ribonucleotide + PPi in the cytosol. MAR04254 (EC 2.4.2.11), encoded by NAPRT. PMID 17604275.
- ATP + H+ + nicotinate ribonucleotide => deamido-NAD + PPi in the cytosol. MAR04257 (EC 2.7.7.1, 2.7.7.18), encoded by NMNAT2 or NMNAT3 or NMNAT1. Closed in the default model.
- deamido-NAD + H2O => AMP + 2 H+ + nicotinate ribonucleotide in the cytosol. MAR04255 (EC 3.6.1.22, 3.6.1.9), encoded by NUDT12 or ENPP3 or ENPP1. PMID 11579996, 11946484. Closed in the default model.
- ATP + deamido-NAD + glutamine + H2O => AMP + glutamate + H+ + NAD+ + PPi in the cytosol. MAR04260 (EC 6.3.5.1), encoded by NADSYN1. PMID 11947665, 12547821, 2107886. Closed in the default model.
- ATP + deamido-NAD + NH3 => AMP + NAD+ + PPi in the cytosol. MAR04261 (EC 6.3.5.1), encoded by NADSYN1. Closed in the default model.
- nicotinate D-ribonucleoside + Pi => H+ + nicotinate + ribose-1-phosphate in the cytosol. MAR04662 (EC 2.4.2.1), encoded by PNP. PMID 2301, 37803.
- H+ + nicotinamide + ribose-1-phosphate <=> nicotinamide ribonucleoside + Pi in the cytosol. MAR08791 (EC 2.4.2.1), encoded by PNP.
- ATP + nicotinamide ribonucleoside => ADP + H+ + nicotinamide D-ribonucleotide in the cytosol. MAR04265 (EC 2.7.1.22), encoded by NMRK2 or NMRK1.
- nicotinamide D-ribonucleotide + PPi <=> H+ + nicotinamide + PRPP in the cytosol. MAR04262 (EC 2.4.2.12), encoded by NAMPT. PMID 12555668, 1443581, 14612543, 4344987, 6176238.
- nicotinamide + SAM => 1-methylnicotinamide + SAH in the cytosol. MAR07676 (EC 2.1.1.1), encoded by NNMT.
- 2 H+ + PRPP + quinolinate => CO2 + nicotinate ribonucleotide + PPi in the cytosol. MAR04251 (EC 2.4.2.19), encoded by QPRT. PMID 17868694. Closed in the default model.
- H2O + nicotinamide D-ribonucleotide => nicotinamide ribonucleoside + Pi in the cytosol. MAR04264 (EC 3.1.3.5), encoded by ACP3 or NT5C2 or NT5C1A or NT5C3A or NT5C or NT5E or NT5C3B or NT5C1B or NT5M or NT5C1B-RDH14. Closed in the default model.
- ATP + H+ + nicotinamide D-ribonucleotide => NAD+ + PPi in the cytosol. Nicotinamide-Nucleotide Adenylyltransferase (EC 2.7.4.6), encoded by NMNAT2 or NMNAT3.
- ATP + H+ + nicotinamide D-ribonucleotide => NAD+ + PPi in the mitochondria. MAR04267 (EC 2.7.7.1), encoded by NMNAT2 or NMNAT3 or NMNAT1. Closed in the default model.
- ATP + NAD+ => ADP + H+ + NADP+ in the cytosol. MAR04269 (EC 2.7.1.23), encoded by NADK or NADK2. PMID 11594753.
- H2O + NADP+ => NAD+ + Pi in the cytosol. MAR04270 (EC 3.1.3.2), encoded by ACP3 or ACP5 or ACP4 or ACP1 or PXYLP1 or ACP6 or ACP7. Closed in the default model.
- ATP + H+ + nicotinate ribonucleotide => deamido-NAD + PPi in the nucleus. MAR04276 (EC 2.7.7.1), encoded by NMNAT1. Closed in the default model.
- ATP + deamido-NAD + NH3 => AMP + NAD+ + PPi in the nucleus. MAR04278 (EC 6.3.5.1), encoded by NADSYN1. Closed in the default model.
- H2O + NAD+ => ADP-ribose + H+ + nicotinamide in the extracellular. MAR07142 (EC 3.2.2.5), encoded by CD38 or BST1. Closed in the default model.
- H2O + NAD+ => ADP-ribose + H+ + nicotinamide in the cytosol. MAR07143 (EC 3.2.2.5), encoded by CD38 or BST1. Closed in the default model.
- [protein]-L-arginine + NAD+ => [protein]-omega-N-(ADP-D-ribosyl)-L-arginine + H+ + nicotinamide in the cytosol. MAR07623 (EC 2.4.2.31), encoded by SIRT6 or ART4 or ART1 or ART3 or ART5. Closed in the default model.
- [protein]-L-arginine + H2O + NAD+ => [protein] + H+ + N(omega)-(ADP-D-ribosyl)-L-arginine + nicotinamide in the cytosol. MAR07625 (EC 2.4.2.31), encoded by SIRT6 or ART4 or ART1 or ART3 or ART5. Closed in the default model.
- H2O + NADP+ => ADP-ribose-2-phosphate + H+ + nicotinamide in the cytosol. MAR07627 (EC 3.2.2.5), encoded by CD38 or BST1. Closed in the default model.
- H2O + NADP+ => ADP-ribose-2-phosphate + H+ + nicotinamide in the extracellular. MAR08788 (EC 3.2.2.5), encoded by CD38 or BST1.
- ATP + H+ + nicotinamide D-ribonucleotide => NAD+ + PPi in the nucleus. MAR08790 (EC 2.7.7.1), encoded by NMNAT1. Closed in the default model.

Genes: IDH1, IDH2, CYB5R4, CYB5R3, CYB5R1, CYB5R2, CYB5R5, HAAO, QPRT, ACP3, NT5C2, NT5C1A, NT5C3A, NT5C, NT5E, NT5C3B, RBAK, NT5C1B, NT5M, NT5C1B-RDH14, NMRK2, NMRK1, NAPRT, NUDT12, ENPP3, ENPP1, NMNAT2, NMNAT3, NMNAT1, NADSYN1, NAMPT, NADK, NADK2, ACP5, ACP4, ACP1, PXYLP1, ACP6, ACP7, PNP, CD38, BST1, SIRT6, ART4, ART1, ART3, ART5, NNMT